One subsystem of 997_or_mb1_mdr_rdr_dp_mb2_lib_bz_fix (JorgeAEP/JorgeEspejel_MasterThesis), a genome-scale metabolic model of an organism or community that the file does not name: 48 reactions and 55 genes.
The model file names no subsystems; reactions are grouped by the subsystem or pathway that their identifiers have in BiGG, VMH, KEGG or MetaCyc, so a group may be only a fragment of its pathway.

1. Acetylornithine deacetylase, EC 3.5.1.14, 3.5.1.16
   N2-Acetyl-L-ornithine + H2O → Acetate + Ornithine  (cytosol)
   Genes: HOBPFJ_00787 or HOBPFJ_02264 or HOBPFJ_02579 or HOBPFJ_03538

2. Ornithine carbamoyltransferase, EC 2.1.3.3
   Carbamoyl phosphate + Ornithine ⇌ L-Citrulline + H+ + Phosphate  (cytosol)
   Genes: HOBPFJ_04928

3. Argininosuccinate synthase, EC 6.3.4.5
   L-Aspartate + ATP + L-Citrulline → AMP + N(omega)-(L-Arginino)succinate + H+ + Diphosphate  (cytosol)
   Genes: HOBPFJ_04937

4. Argininosuccinate lyase, EC 4.3.2.1
   N(omega)-(L-Arginino)succinate ⇌ L-Arginine + Fumarate  (cytosol)
   Genes: HOBPFJ_03598

5. Arginine decarboxylase, EC 4.1.1.19
   L-Arginine + H+ → Agmatine + CO2  (cytosol)
   Genes: HOBPFJ_04423

6. Arginine racemase
   L-Arginine ⇌ D-Arginine  (cytosol)

7. L Arginine pyruvate transaminase, EC 2.6.1.84
   L-Arginine + Pyruvate ⇌ 2-Oxoarginine + L-Alanine  (cytosol)
   Genes: HOBPFJ_01293

8. Oxoarginine decarboxylase, EC 4.1.1.75
   2-Oxoarginine + H+ → CO2 + 4-Guanidinobutanal  (cytosol)

9. 4 Guanidinobutanoate, EC 1.2.1.54
   4-Guanidinobutanal + H2O + NAD+ → 4 Guanidinobutanoate + 2 H+ + NADH  (cytosol)
   Genes: HOBPFJ_03647

10. 4-Guanidinobutanoate amidinohydrolase, EC 3.5.3.7
   4 Guanidinobutanoate + H2O → 4-Aminobutanoate + Urea  (cytosol)
   Genes: HOBPFJ_02163

11. 4-aminobutyrate transaminase, EC 2.6.1.19
   4-Aminobutanoate + 2-Oxoglutarate → L-Glutamate + Succinic semialdehyde  (cytosol)
   Genes: HOBPFJ_00884 or HOBPFJ_02260 or HOBPFJ_02787 or HOBPFJ_03998

12. N-acetylglutamate synthase, EC 2.3.1.1
   Acetyl-CoA + L-Glutamate → N-Acetyl-L-glutamate + CoA + H+  (cytosol)
   Genes: HOBPFJ_03537

13. Acetylglutamate kinase, EC 2.7.2.8
   N-Acetyl-L-glutamate + ATP → N-Acetyl-L-glutamyl 5-phosphate + ADP  (cytosol)
   Genes: HOBPFJ_03656

14. N-acetyl-g-glutamyl-phosphate reductase, EC 1.2.1.38
   N-Acetyl-L-glutamate 5-semialdehyde + NADP+ + Phosphate ⇌ N-Acetyl-L-glutamyl 5-phosphate + H+ + NADPH  (cytosol)
   Genes: HOBPFJ_03208

15. Acetylornithine transaminase, EC 2.6.1.11
   N2-Acetyl-L-ornithine + 2-Oxoglutarate ⇌ N-Acetyl-L-glutamate 5-semialdehyde + L-Glutamate  (cytosol)
   Genes: HOBPFJ_00884 or HOBPFJ_02260 or HOBPFJ_02430 or HOBPFJ_05365

16. N-acetylornithine deacetylase
   N-Acetyl-L-glutamate 5-semialdehyde + H2O → Acetate + L-Glutamate 5-semialdehyde  (cytosol)
   Genes: HOBPFJ_02264 or HOBPFJ_03538

17. L-glutamate 5-semialdehyde dehydratase (spontaneous)
   L-Glutamate 5-semialdehyde → 1-Pyrroline-5-carboxylate + H2O + H+  (cytosol)
   Genes: none (spontaneous)

18. 1-pyrroline-5-carboxylate dehydrogenase, EC 1.2.1.88, 1.5.1.12
   1-Pyrroline-5-carboxylate + 2 H2O + NAD+ → L-Glutamate + H+ + NADH  (cytosol)
   Genes: HOBPFJ_04254

19. Glutamate 5-kinase, EC 2.7.2.11
   ATP + L-Glutamate → ADP + L-Glutamate 5-phosphate  (cytosol)
   Genes: HOBPFJ_02824

20. Glutamate 5 semialdehyde dehydrogenase, EC 1.2.1.41
   L-Glutamate 5-phosphate + H+ + NADH → L-Glutamate 5-semialdehyde + NAD+ + Phosphate  (cytosol)

21. Ornithine transaminase, EC 2.6.1.13
   2-Oxoglutarate + Ornithine ⇌ L-Glutamate 5-semialdehyde + L-Glutamate  (cytosol)
   Genes: HOBPFJ_04909

22. 2-keto-4-methylthiobutyrate transamination, EC 2.6.1.5, 2.6.1.57
   2-keto-4-methylthiobutyrate + L-Glutamate → 2-Oxoglutarate + L-Methionine  (cytosol)
   Genes: HOBPFJ_01875

23. Putrescine Transaminase, EC 2.6.1.29, 2.6.1.82
   2-Oxoglutarate + Putrescine → 4-Aminobutanal + L-Glutamate  (cytosol)
   Genes: HOBPFJ_00884 or HOBPFJ_03524

24. Aminobutyraldehyde dehydrogenase, EC 1.2.1.-, 1.2.1.19, 1.2.1.3
   4-Aminobutanal + H2O + NAD+ → 4-Aminobutanoate + 2 H+ + NADH  (cytosol)
   Genes: HOBPFJ_00409 or HOBPFJ_00883 or HOBPFJ_00888 or HOBPFJ_00892 or HOBPFJ_03647 or HOBPFJ_04984 or HOBPFJ_04989

25. Succinylornithine transaminase, EC 2.6.1.81
   2-Oxoglutarate + N2-Succinyl-L-ornithine → L-Glutamate + N2-Succinyl-L-glutamate 5-semialdehyde  (cytosol)
   Genes: HOBPFJ_02430

26. Succinylglutamic semialdehyde dehydrogenase, EC 1.2.1.71
   H2O + NAD+ + N2-Succinyl-L-glutamate 5-semialdehyde → 2 H+ + NADH + N2-Succinyl-L-glutamate  (cytosol)
   Genes: HOBPFJ_02427

27. Succinylglutamate desuccinylase, EC 3.5.1.96
   H2O + N2-Succinyl-L-glutamate → L-Glutamate + Succinate  (cytosol)
   Genes: HOBPFJ_02424

28. Pyrroline-5-carboxylate reductase, EC 1.5.1.2
   1-Pyrroline-5-carboxylate + 2 H+ + NADPH → NADP+ + L-Proline  (cytosol)
   Genes: HOBPFJ_00418 or HOBPFJ_03439

29. Ornithine cyclodeaminase, EC 4.3.1.12
   Ornithine ⇌ Ammonium + L-Proline  (cytosol)
   Genes: HOBPFJ_00156 or HOBPFJ_00909

30. Proline oxidase  L proline  NAD, EC 1.5.1.2, 1.5.99.8
   NAD+ + L-Proline → 1-Pyrroline-5-carboxylate + 2 H+ + NADH  (cytosol)
   Genes: HOBPFJ_04605

31. Pyrroline-5-carboxylate reductase(nadh), EC 1.5.1.2, 1.5.99.8
   1-Pyrroline-5-carboxylate + 2 H+ + NADH → NAD+ + L-Proline  (cytosol)
   Genes: HOBPFJ_00418

32. Proline dehydrogenase, EC 1.5.-.-, 1.5.99.8
   FAD + L-Proline → 1-Pyrroline-5-carboxylate + FADH2 + H+  (cytosol)
   Genes: HOBPFJ_04254

33. PROR
   L-Proline ⇌ D-Proline  (cytosol)
   Genes: HOBPFJ_01307

34. Succinate-semialdehyde dehydrogenase (NAD), EC 1.2.1.16, 1.2.1.24
   H2O + NAD+ + Succinic semialdehyde → 2 H+ + NADH + Succinate  (cytosol)
   Genes: HOBPFJ_01878 or HOBPFJ_02263 or HOBPFJ_03997

35. Succinate-semialdehyde dehydrogenase (NADP), EC 1.2.1.16, 1.2.1.79
   H2O + NADP+ + Succinic semialdehyde → 2 H+ + NADPH + Succinate  (cytosol)
   Genes: HOBPFJ_00409 or HOBPFJ_01878 or HOBPFJ_02263 or HOBPFJ_03997

36. Arginine succinyltransferase, EC 2.3.1.109
   L-Arginine + Succinyl-CoA → CoA + H+ + N2-Succinyl-L-arginine  (cytosol)
   Genes: HOBPFJ_02428 and HOBPFJ_02429

37. Succinylarginine dihydrolase, EC 3.5.3.23
   2 H2O + 2 H+ + N2-Succinyl-L-arginine → CO2 + 2 Ammonium + N2-Succinyl-L-ornithine  (cytosol)
   Genes: HOBPFJ_02426

38. Ornithine Decarboxylase, EC 4.1.1.17
   H+ + Ornithine → CO2 + Putrescine  (cytosol)
   Genes: HOBPFJ_04614

39. Putrescine acetyltransferase, EC 2.3.1.57
   Acetyl-CoA + Putrescine → N Acetylputrescine + CoA + H+  (cytosol)
   Genes: HOBPFJ_02351

40. N acetylputrescine oxygen oxireductase  deaminating, EC 1.4.3.4
   N Acetylputrescine + H2O + O2 → Hydrogen peroxide + N4 Acetylaminobutanal + Ammonium  (cytosol)
   Genes: HOBPFJ_00115

41. N4 AcetylaminobutanalNAD oxidoreductase, EC 1.2.1.3
   H2O + N4 Acetylaminobutanal + NAD+ → 4 Acetamidobutanoate + 2 H+ + NADH  (cytosol)
   Genes: HOBPFJ_00883 or HOBPFJ_00888

42. Aminopeptidase (pro-gly)
   H2O + L-Prolinylglycine → Glycine + L-Proline  (cytosol)
   Genes: HOBPFJ_00434 or HOBPFJ_00696 or HOBPFJ_04843

43. Arginine decarboxylase, EC 4.1.1.19
   L-Arginine + H+ → Agmatine + CO2  (periplasm)
   Genes: HOBPFJ_04423

44. Carbamoyl-phosphate synthase (glutamine-hydrolysing), EC 6.3.5.5
   2 ATP + L-Glutamine + H2O + Bicarbonate → 2 ADP + Carbamoyl phosphate + L-Glutamate + 2 H+ + Phosphate  (cytosol)
   Genes: HOBPFJ_02923 and HOBPFJ_02924

45. 5-methylthioribose kinase, EC 2.7.1.100
   5-Methylthio-D-ribose + ATP → 5-Methylthio-5-deoxy-D-ribose 1-phosphate + ADP + H+  (cytosol)

46. 5-methylthioribose-1-phosphate isomerase, EC 5.3.1.23
   5-Methylthio-5-deoxy-D-ribose 1-phosphate ⇌ 5-Methylthio-5-deoxy-D-ribulose 1-phosphate  (cytosol)
   Genes: HOBPFJ_05382

47. Glutathionylspermidine amidase, EC 3.5.1.-, 3.5.1.78
   Glutathionylspermidine + H2O → Reduced glutathione + Spermidine  (cytosol)
   Genes: HOBPFJ_03093

48. Glutathionylspermidine synthetase, EC 6.3.1.8, 6.3.1.9
   ATP + Reduced glutathione + Spermidine → ADP + Glutathionylspermidine + H+ + Phosphate  (cytosol)
   Genes: HOBPFJ_03093

Subsystem: Arginine and proline metabolism